One subsystem of Path2Models BMID000000140225, a genome-scale metabolic model of Xanthomonas axonopodis pv. citrumelo F1: 12 reactions and 4 genes.
The model assigns no subsystems; reactions are grouped by the KEGG pathway of their KEGG reaction, so a group may be only a fragment of its pathway. Arrows are two-way because the pipeline did not curate directions.

- H2O + trans-dienelactone <-> H(+) + maleylacetate in the intracellular. 4-carboxymethylenebut-2-en-4-olide lactonohydrolase (EC 3.1.1.45), encoded by XACM_2677.
- H2O + 4-carboxylatomethylenebut-2-en-4-olide <-> H(+) + maleylacetate in the intracellular. 4-Carboxymethylenebut-2-en-4-olide lactonohydrolase (EC 3.1.1.45), encoded by XACM_2677.
- H2O + (3R,6R)-1,3,4,6-tetrachlorocyclohexa-1,4-diene <-> H(+) + 2,4,5-trichlorocyclohexa-2,5-dien-1-ol + Cl(-) in the intracellular. 1,3,4,6-tetrachloro-1,4-cyclohexadiene chlorohydrolase (EC 3.8.1.5), encoded by XACM_0221.
- H2O + 2,4,5-trichlorocyclohexa-2,5-dien-1-ol <-> H(+) + Cl(-) + 2,5-dichloro-2,5-cyclohexadiene-1,4-diol in the intracellular. R05370 (EC 3.8.1.5), encoded by XACM_0221.
- H2O + beta-hexachlorocyclohexane <-> H(+) + Cl(-) + beta-2,3,4,5,6-Pentachlorocyclohexanol in the intracellular. beta-hexachlorocyclohexane halidohydrolase (EC 3.8.1.5), encoded by XACM_0221.
- H2O + beta-2,3,4,5,6-Pentachlorocyclohexanol <-> H(+) + Cl(-) + beta-2,3,5,6-Tetrachloro-1,4-cyclohexanediol in the intracellular. beta-2,3,4,5,6-Pentachlorocyclohexanol halidohydrolase (EC 3.8.1.5), encoded by XACM_0221.
- H2O + Cl(-) + 5-chlorohydroxyquinol + 2 NAD(+) <-> H(+) + 2 NADH(2-) + 2,5-dichloro-p-quinol + dioxygen in the intracellular. R05446 (EC 1.14.13.-), encoded by XACM_2265.
- H(+) + NADH(2-) + benzene + dioxygen <-> cis-1,2-dihydrobenzene-1,2-diol + NAD(+) in the intracellular. benzene,NADH:oxygene 1,2-oxidoreductase (EC 1.14.12.3), encoded by XACM_2265 or XACM_2871.
- H2O + 2,5-dichloro-trans-dienelactone <-> H(+) + 2,5-dichloro-4-oxohex-2-enedioate(2-) in the intracellular. 4-carboxymethylenebut-2-en-4-olide lactonohydrolase (EC 3.1.1.45), encoded by XACM_2677.
- H2O + cis-2-chloro-4-carboxylatomethylenebut-2-en-1,4-olide <-> H(+) + 2-chloromaleylacetate in the intracellular. R05511 (EC 3.1.1.45), encoded by XACM_2677.
- H2O + protoanemonin <-> H(+) + cis-Acetylacrylate in the intracellular. Protoanemonin lactonohydrolase (EC 3.1.1.45), encoded by XACM_2677.
- H2O + 2,3,5-Trichlorodienelactone <-> H(+) + 2,3,5-trichloromaleylacetic acid in the intracellular. 2,3,5-trichlorodienelactone lactonohydrolase (EC 3.1.1.45), encoded by XACM_2677.

Genes: XACM_2677, XACM_0221, XACM_2265, XACM_2871

Subsystem: Chlorocyclohexane and chlorobenzene degradation